A KEGG organism pathway
Organism: Thalassobaculum sp. OXR-137 (Prokaryotes > Bacteria > Alphaproteobacteria > Thalassobaculum) (part 3 of 3)
Genes are placed on KEGG's reference pathway by orthology. The organism may not use every step.

Further reactions
- N-Acetyl-L-glutamate 5-semialdehyde <=> N-Acetyl-L-glutamate 5-phosphate. N-Acetyl-L-glutamate 5-semialdehyde + Orthophosphate + NADP+ <=> N-Acetyl-L-glutamate 5-phosphate + NADPH + H+ (R03443, EC 1.2.1.38). Catalysed by N-acetyl-gamma-glutamyl-phosphate reductase: argC (T8K17_18210).
- L-Ornithine <=> Putrescine. L-Ornithine <=> Putrescine + CO2 (R00670, EC 4.1.1.17). Catalysed by ornithine decarboxylase: T8K17_13055, T8K17_16450.
- S-Adenosylmethioninamine + Putrescine <=> Spermidine. S-Adenosylmethioninamine + Putrescine <=> 5'-Methylthioadenosine + Spermidine (R01920, EC 2.5.1.16). Catalysed by spermidine synthase: speE (T8K17_09490).
- sn-Glycerol 3-phosphate <=> Glycerone phosphate. sn-Glycerol 3-phosphate + NAD+ <=> Glycerone phosphate + NADH + H+ (R00842, EC 1.1.1.94). Catalysed by glycerol-3-phosphate dehydrogenase (NAD(P)+): T8K17_12410.
- sn-Glycerol 3-phosphate <=> Glycerone phosphate. sn-Glycerol 3-phosphate + NADP+ <=> Glycerone phosphate + NADPH + H+ (R00844, EC 1.1.1.94). Catalysed by glycerol-3-phosphate dehydrogenase (NAD(P)+): T8K17_12410.
- sn-Glycerol 3-phosphate <=> Glycerone phosphate. sn-Glycerol 3-phosphate + FAD <=> Glycerone phosphate + FADH2 (R00848, EC 1.1.5.3). Catalysed by glycerol-3-phosphate dehydrogenase: glpD (T8K17_13885), glpD (T8K17_17005).
- sn-Glycerol 3-phosphate <=> 1-Acyl-sn-glycerol 3-phosphate. Acyl phosphate + sn-Glycerol 3-phosphate <=> 1-Acyl-sn-glycerol 3-phosphate + Orthophosphate (R12241, EC 2.3.1.275). Catalysed by acyl phosphate:glycerol-3-phosphate acyltransferase: plsY (T8K17_20395).
- D-Ribulose 5-phosphate <=> D-Xylulose 5-phosphate (R01529, EC 5.1.3.1). Catalysed by ribulose-phosphate 3-epimerase: rpe (T8K17_04125).
- 2-Polyprenyl-6-methoxyphenol <=> 2-Polyprenyl-6-methoxy-1,4-benzoquinone. 2-Polyprenyl-6-methoxyphenol + Oxygen <=> 2-Polyprenyl-6-methoxy-1,4-benzoquinone + H2O (R08773, EC 1.14.13.-). Catalysed by 2-octaprenyl-6-methoxyphenol hydroxylase: T8K17_04350.
- 2-Polyprenyl-6-methoxy-1,4-benzoquinone <=> 2-Polyprenyl-3-methyl-6-methoxy-1,4-benzoquinone. 2-Polyprenyl-6-methoxy-1,4-benzoquinone + S-Adenosyl-L-methionine <=> 2-Polyprenyl-3-methyl-6-methoxy-1,4-benzoquinone + S-Adenosyl-L-homocysteine (R08774). Catalysed by demethylmenaquinone methyltransferase / 2-methoxy-6-polyprenyl-1,4-benzoquinol methylase: ubiE.
- 2-Polyprenyl-3-methyl-6-methoxy-1,4-benzoquinone <=> 2-Polyprenyl-3-methyl-5-hydroxy-6-methoxy-1,4-benzoquinone. 2-Polyprenyl-3-methyl-6-methoxy-1,4-benzoquinone + Reduced acceptor + Oxygen <=> 2-Polyprenyl-3-methyl-5-hydroxy-6-methoxy-1,4-benzoquinone + Acceptor + H2O (R08775, EC 1.14.13.-). Catalysed by 3-demethoxyubiquinol 3-hydroxylase: T8K17_06455.
- D-Fructose 6-phosphate <=> D-Fructose 1,6-bisphosphate. ATP + D-Fructose 6-phosphate <=> ADP + D-Fructose 1,6-bisphosphate (R00756, EC 2.7.1.11). Catalysed by ATP-dependent phosphofructokinase / diphosphate-dependent phosphofructokinase: T8K17_10915.
- D-Fructose 1,6-bisphosphate <=> Glycerone phosphate + D-Glyceraldehyde 3-phosphate (R01068, EC 4.1.2.13). Catalysed by fructose-bisphosphate aldolase, class I: T8K17_12280.
- D-Glyceraldehyde 3-phosphate <=> Glycerone phosphate (R01015, EC 5.3.1.1). Catalysed by triosephosphate isomerase (TIM): tpiA (T8K17_18680).
- D-Glyceraldehyde 3-phosphate <=> 3-Phospho-D-glyceroyl phosphate. D-Glyceraldehyde 3-phosphate + Orthophosphate + NAD+ <=> 3-Phospho-D-glyceroyl phosphate + NADH + H+ (R01061, EC 1.2.1.12). Catalysed by glyceraldehyde 3-phosphate dehydrogenase (phosphorylating): gap (T8K17_12285).
- D-Glyceraldehyde 3-phosphate + D-Fructose 6-phosphate <=> D-Erythrose 4-phosphate + D-Xylulose 5-phosphate. D-Fructose 6-phosphate + D-Glyceraldehyde 3-phosphate <=> D-Erythrose 4-phosphate + D-Xylulose 5-phosphate (R01067, EC 2.2.1.1). Catalysed by transketolase: T8K17_08695, T8K17_08700, tkt (T8K17_12290).
- D-Glyceraldehyde 3-phosphate + Sedoheptulose 7-phosphate <=> D-Xylulose 5-phosphate + D-Ribose 5-phosphate. Sedoheptulose 7-phosphate + D-Glyceraldehyde 3-phosphate <=> D-Ribose 5-phosphate + D-Xylulose 5-phosphate (R01641, EC 2.2.1.1). Catalysed by transketolase: T8K17_08695, T8K17_08700, tkt.
- D-Ribose 5-phosphate <=> 5-Phospho-alpha-D-ribose 1-diphosphate. ATP + D-Ribose 5-phosphate <=> AMP + 5-Phospho-alpha-D-ribose 1-diphosphate (R01049, EC 2.7.6.1). Catalysed by ribose-phosphate pyrophosphokinase: T8K17_10430.
- D-Ribose 5-phosphate <=> D-Ribulose 5-phosphate (R01056, EC 5.3.1.6). Catalysed by ribose 5-phosphate isomerase B: rpiB (T8K17_18815).
- D-Glyceraldehyde 3-phosphate + Sedoheptulose 7-phosphate <=> D-Erythrose 4-phosphate + D-Fructose 6-phosphate. Sedoheptulose 7-phosphate + D-Glyceraldehyde 3-phosphate <=> D-Erythrose 4-phosphate + D-Fructose 6-phosphate (R08575, EC 2.2.1.2). Catalysed by transaldolase: fsa (T8K17_04665), T8K17_08660.
- D-Fructose 6-phosphate <=> D-Fructose 1,6-bisphosphate. D-Fructose 1,6-bisphosphate + H2O <=> D-Fructose 6-phosphate + Orthophosphate (R00762, EC 3.1.3.11). Catalysed by fructose-1,6-bisphosphatase II / sedoheptulose-1,7-bisphosphatase: glpX (T8K17_16315).
- D-Fructose 6-phosphate <=> D-Fructose 1,6-bisphosphate. Diphosphate + D-Fructose 6-phosphate <=> Orthophosphate + D-Fructose 1,6-bisphosphate (R00764, EC 2.7.1.90). Catalysed by ATP-dependent phosphofructokinase / diphosphate-dependent phosphofructokinase: T8K17_10915.
- 2-Oxoadipate <=> Glutaryl-CoA. 2-Oxoadipate + CoA + NAD+ <=> Glutaryl-CoA + CO2 + NADH + H+ (R01933, EC 1.2.1.-). Catalysed by dihydrolipoyl dehydrogenase: lpdA; 2-oxoglutarate dehydrogenase E2 component (dihydrolipoamide succinyltransferase): odhB.
- Glutaryl-CoA <=> Crotonoyl-CoA. Glutaryl-CoA + Electron-transferring flavoprotein <=> Crotonoyl-CoA + Reduced electron-transferring flavoprotein + CO2 (R02488, EC 1.3.8.6). Catalysed by glutaryl-CoA dehydrogenase: T8K17_18830.
- Indole <=> L-Tryptophan. L-Serine + Indole <=> L-Tryptophan + H2O (R00674, EC 4.2.1.20). Catalysed by tryptophan synthase alpha chain: trpA; tryptophan synthase beta chain: trpB.
- S-Adenosyl-L-methionine <=> S-Adenosylmethioninamine. S-Adenosyl-L-methionine + H+ <=> S-Adenosylmethioninamine + CO2 (R00178, EC 4.1.1.50). Catalysed by S-adenosylmethionine decarboxylase: speD (T8K17_09485).
- Urea-1-carboxylate <=> CO2. Urea-1-carboxylate + H2O <=> 2 CO2 + 2 Ammonia (R00005, EC 3.5.1.54). Catalysed by allophanate hydrolase: atzF (T8K17_00235).
- Agmatine <=> Putrescine. Agmatine + H2O <=> Putrescine + Urea (R01157, EC 3.5.3.11). Catalysed by agmatinase: T8K17_04055.
- Agmatine <=> N-Carbamoylputrescine. Agmatine + H2O <=> N-Carbamoylputrescine + Ammonia (R01416, EC 3.5.3.12). Catalysed by agmatine deiminase: aguA (T8K17_03970).
- Propanoyl-CoA <=> (S)-Methylmalonyl-CoA. ATP + Propanoyl-CoA + HCO3- <=> ADP + Orthophosphate + (S)-Methylmalonyl-CoA (R01859, EC 6.4.1.3). Catalysed by propionyl-CoA carboxylase alpha subunit: T8K17_24555; propionyl-CoA carboxylase beta subunit: T8K17_24560.
- Prephenate <=> 3-(4-Hydroxyphenyl)pyruvate. Prephenate + NAD+ <=> 3-(4-Hydroxyphenyl)pyruvate + CO2 + NADH + H+ (R01728, EC 1.3.1.12). Catalysed by cyclohexadieny/prephenate dehydrogenase: T8K17_04480.
- Isocitrate <=> Oxalosuccinate. Isocitrate + NADP+ <=> Oxalosuccinate + NADPH + H+ (R01899, EC 1.1.1.42). Catalysed by isocitrate dehydrogenase: T8K17_19705.
- Oxalosuccinate <=> 2-Oxoglutarate. Oxalosuccinate <=> 2-Oxoglutarate + CO2 (R00268, EC 1.1.1.42). Catalysed by isocitrate dehydrogenase: T8K17_19705.
- (S)-Malate <=> Fumarate. (S)-Malate <=> Fumarate + H2O (R01082, EC 4.2.1.2). Catalysed by fumarate hydratase, class I: T8K17_00655; fumarate hydratase, class II: fumC (T8K17_14395).
- D-Glucose 1-phosphate <=> alpha-D-Glucose 6-phosphate (R00959, EC 5.4.2.2). Catalysed by phosphoglucomutase: T8K17_22295.
- alpha-D-Glucose 6-phosphate <=> beta-D-Glucose 6-phosphate (R02739, EC 5.3.1.9). Catalysed by glucose-6-phosphate isomerase: T8K17_05845.
- 6-Phospho-D-gluconate <=> D-Ribulose 5-phosphate. 6-Phospho-D-gluconate + NADP+ <=> D-Ribulose 5-phosphate + CO2 + NADPH + H+ (R01528, EC 1.1.1.44). Catalysed by 6-phosphogluconate dehydrogenase: gndA (T8K17_17160).
- 6-Phospho-D-gluconate <=> D-Ribulose 5-phosphate. 6-Phospho-D-gluconate + NAD+ <=> D-Ribulose 5-phosphate + CO2 + NADH + H+ (R10221, EC 1.1.1.343). Catalysed by 6-phosphogluconate dehydrogenase: gndA.
- alpha-D-Glucose 6-phosphate <=> beta-D-Fructose 6-phosphate (R02740, EC 5.3.1.9). Catalysed by glucose-6-phosphate isomerase: T8K17_05845.
- alpha-D-Glucose 6-phosphate <=> D-Fructose 6-phosphate (R13199, EC 5.3.1.9). Catalysed by glucose-6-phosphate isomerase: T8K17_05845.
- D-Glucose 1-phosphate <=> D-Glucose 6-phosphate (R08639, EC 5.4.2.2). Catalysed by phosphoglucomutase: T8K17_22295.
- D-Glucose 6-phosphate <=> D-Glucose. ATP + D-Glucose <=> ADP + D-Glucose 6-phosphate (R00299, EC 2.7.1.2). Catalysed by glucokinase: glk (T8K17_10125).
- D-Glucono-1,5-lactone <=> D-Gluconic acid. D-Glucono-1,5-lactone + H2O <=> D-Gluconic acid (R01519, EC 3.1.1.17). Catalysed by gluconolactonase: T8K17_16850, T8K17_20110, T8K17_23895.
- D-Gluconic acid <=> 6-Phospho-D-gluconate. ATP + D-Gluconic acid <=> ADP + 6-Phospho-D-gluconate (R01737, EC 2.7.1.12). Catalysed by gluconokinase: T8K17_17155.
- D-Glucose 6-phosphate <=> D-Fructose 6-phosphate (R00771, EC 5.3.1.9). Catalysed by glucose-6-phosphate isomerase: T8K17_05845.
- 1D-myo-Inositol 3-phosphate <=> myo-Inositol. 1D-myo-Inositol 3-phosphate + H2O <=> myo-Inositol + Orthophosphate (R01187, EC 3.1.3.25). Catalysed by myo-inositol-1(or 4)-monophosphatase: T8K17_12260, T8K17_22455.
- Starch <=> D-Glucose 1-phosphate. Starch + Orthophosphate <=> Amylose + D-Glucose 1-phosphate (R02111, EC 2.4.1.1). Catalysed by glycogen phosphorylase: T8K17_24045; 4-alpha-glucanotransferase: malQ (T8K17_24050).
- 1-Hydroxy-1,2-dihydrolycopene <=> 3,4-Dihydroanhydrorhodovibrin. 1-Hydroxy-1,2-dihydrolycopene + S-Adenosyl-L-methionine <=> 3,4-Dihydroanhydrorhodovibrin + S-Adenosyl-L-homocysteine (R07527, EC 2.1.1.210). Catalysed by demethylspheroidene O-methyltransferase: T8K17_11755.
- 3,4-Dihydroanhydrorhodovibrin <=> 3',4'-Dihydrorhodovibrin. 3,4-Dihydroanhydrorhodovibrin + H2O <=> 3',4'-Dihydrorhodovibrin (R07528, EC 4.2.1.131). Catalysed by carotenoid 1,2-hydratase: T8K17_11740.
- 3',4'-Dihydrorhodovibrin <=> 3,4,3',4'-Tetrahydrospirilloxanthin. 3',4'-Dihydrorhodovibrin + S-Adenosyl-L-methionine <=> 3,4,3',4'-Tetrahydrospirilloxanthin + S-Adenosyl-L-homocysteine (R07529, EC 2.1.1.210). Catalysed by demethylspheroidene O-methyltransferase: T8K17_11755.
- L-Homoserine <=> O-Succinyl-L-homoserine. Succinyl-CoA + L-Homoserine <=> CoA + O-Succinyl-L-homoserine (R01777, EC 2.3.1.46). Catalysed by homoserine O-acetyltransferase/O-succinyltransferase: T8K17_02960; homoserine O-succinyltransferase/O-acetyltransferase: metA (T8K17_10095).
- O-Succinyl-L-homoserine <=> Succinate + L-Cystathionine. O-Succinyl-L-homoserine + L-Cysteine <=> L-Cystathionine + Succinate (R03260, EC 2.5.1.48). Catalysed by cystathionine gamma-synthase: T8K17_21495.
- Succinate <=> Succinyl-CoA. ATP + Succinate + CoA <=> ADP + Orthophosphate + Succinyl-CoA (R00405, EC 6.2.1.5). Catalysed by succinyl-CoA synthetase alpha subunit: sucD (T8K17_04635); succinyl-CoA synthetase beta subunit: sucC (T8K17_04630).
- Succinate <=> Fumarate. Quinone + Succinate <=> Hydroquinone + Fumarate (R02164, EC 1.3.5.1). Catalysed by succinate dehydrogenase flavoprotein subunit: sdhA (T8K17_04415); succinate dehydrogenase iron-sulfur subunit: T8K17_04410; succinate dehydrogenase cytochrome b subunit: sdhC (T8K17_04425); succinate dehydrogenase membrane anchor subunit: sdhD (T8K17_04420).
- L-Threonine <=> Glycine. L-Threonine <=> Glycine + Acetaldehyde (R00751, EC 4.1.2.48). Catalysed by threonine aldolase: T8K17_14465, ltaE (T8K17_21050).
- L-Threonine <=> 2-Oxobutanoate. L-Threonine <=> 2-Oxobutanoate + Ammonia (R00996, EC 4.3.1.19). Catalysed by threonine dehydratase: T8K17_06090, T8K17_17575, T8K17_24365.
- Chlorobactene <=> Hydroxychlorobactene. Chlorobactene + H2O <=> Hydroxychlorobactene (R07543, EC 4.2.1.131). Catalysed by carotenoid 1,2-hydratase: T8K17_11740.
- Penicillin <=> 6-Aminopenicillanate. Penicillin + H2O <=> Carboxylate + 6-Aminopenicillanate (R02170, EC 3.5.1.11). Catalysed by penicillin G amidase: T8K17_17590.
- Fe-coproporphyrin III <=> Coproporphyrin III. Fe-coproporphyrin III + 2 H+ <=> Coproporphyrin III + Fe2+ (R11329, EC 4.99.1.9). Catalysed by protoporphyrin/coproporphyrin ferrochelatase: hemH.
- Aminofructose 6-phosphate <=> Iminoerythrose 4-phosphate. Aminofructose 6-phosphate + D-Ribose 5-phosphate <=> Iminoerythrose 4-phosphate + Sedoheptulose 7-phosphate (R06590, EC 2.2.1.1). Catalysed by transketolase: T8K17_08695, T8K17_08700, tkt.
- AMP <=> ADP. ATP + AMP <=> 2 ADP (R00127, EC 2.7.4.3). Catalysed by adenylate kinase: T8K17_24700.
- IMP <=> 1-(5'-Phosphoribosyl)-5-formamido-4-imidazolecarboxamide. IMP + H2O <=> 1-(5'-Phosphoribosyl)-5-formamido-4-imidazolecarboxamide (R01127, EC 3.5.4.10). Catalysed by phosphoribosylaminoimidazolecarboxamide formyltransferase / IMP cyclohydrolase: purH (T8K17_04185).
- IMP <=> Xanthosine 5'-phosphate. IMP + NAD+ + H2O <=> Xanthosine 5'-phosphate + NADH + H+ (R01130, EC 1.1.1.205). Catalysed by IMP dehydrogenase: guaB (T8K17_16060).
- Xanthosine 5'-phosphate <=> Xanthine. Xanthosine 5'-phosphate + Diphosphate <=> Xanthine + 5-Phospho-alpha-D-ribose 1-diphosphate (R02142, EC 2.4.2.22). Catalysed by xanthine phosphoribosyltransferase: gpt (T8K17_01310).
- Xanthosine 5'-phosphate <=> Xanthosine. Xanthosine 5'-phosphate + H2O <=> Xanthosine + Orthophosphate (R02719, EC 3.1.3.5). Catalysed by 5'-nucleotidase: T8K17_03115; 5'/3'-nucleotidase: surE (T8K17_17255).
- Xanthosine <=> Xanthine. Xanthosine + Orthophosphate <=> Xanthine + alpha-D-Ribose 1-phosphate (R02297, EC 2.4.2.1). Catalysed by purine-nucleoside phosphorylase: T8K17_03325.
- L-Asparagine <=> L-Aspartate. L-Asparagine + H2O <=> L-Aspartate + Ammonia (R00485, EC 3.5.1.1). Catalysed by L-asparaginase: T8K17_01415, T8K17_21845.
- Sulfate <=> Adenylyl sulfate. ATP + Sulfate <=> Diphosphate + Adenylyl sulfate (R00529, EC 2.7.7.4). Catalysed by bifunctional enzyme CysN/CysC: cysC (T8K17_16700); sulfate adenylyltransferase subunit 2: cysD (T8K17_16705).
- L-Asparagine <=> L-Aspartate. ATP + L-Aspartate + L-Glutamine + H2O <=> AMP + Diphosphate + L-Asparagine + L-Glutamate (R00578, EC 6.3.5.4). Catalysed by asparagine synthase (glutamine-hydrolysing): asnB (T8K17_15655), T8K17_16090, T8K17_25575.
- N-Acetylornithine <=> L-Ornithine. N-Acetylornithine + H2O <=> Acetate + L-Ornithine (R00669, EC 3.5.1.16). Catalysed by acetylornithine deacetylase: argE (T8K17_09365), argE (T8K17_16995), T8K17_20090.
- Ethanol <=> Acetaldehyde. Ethanol + NAD+ <=> Acetaldehyde + NADH + H+ (R00754, EC 1.1.1.1). Catalysed by S-(hydroxymethyl)glutathione dehydrogenase / alcohol dehydrogenase: T8K17_17630; alcohol dehydrogenase, propanol-preferring: T8K17_23775.
- 5-Phosphoribosylamine <=> 5-Phospho-alpha-D-ribose 1-diphosphate. 5-Phosphoribosylamine + Diphosphate + L-Glutamate <=> L-Glutamine + 5-Phospho-alpha-D-ribose 1-diphosphate + H2O (R01072, EC 2.4.2.14). Catalysed by amidophosphoribosyltransferase: purF (T8K17_20865).
- L-Leucine <=> 4-Methyl-2-oxopentanoate. L-Leucine + 2-Oxoglutarate <=> 4-Methyl-2-oxopentanoate + L-Glutamate (R01090, EC 2.6.1.42). Catalysed by branched-chain amino acid aminotransferase: T8K17_10205, T8K17_12945, T8K17_13445, T8K17_17655.
- Butanoyl-CoA <=> Crotonoyl-CoA. Butanoyl-CoA + FAD <=> FADH2 + Crotonoyl-CoA (R01175, EC 1.3.8.7). Catalysed by acyl-CoA dehydrogenase: T8K17_01010, T8K17_07190, T8K17_07390, T8K17_16780, T8K17_20000.
- Phenyllactate <=> Phenylpyruvate. Phenyllactate + NAD+ <=> Phenylpyruvate + NADH + H+ (R01370, EC 1.1.1.237). Catalysed by hydroxycarboxylate dehydrogenase B: T8K17_02885, T8K17_19110.
- Phenyllactate <=> Phenylpyruvate. Phenyllactate + NADP+ <=> Phenylpyruvate + NADPH + H+ (R01371, EC 1.1.1.237). Catalysed by hydroxycarboxylate dehydrogenase B: T8K17_02885, T8K17_19110.
- alpha-D-Glucose <=> beta-D-Glucose (R01602, EC 5.1.3.3). Catalysed by aldose 1-epimerase: T8K17_19215.
- beta-D-Glucose <=> beta-D-Glucose 6-phosphate. ATP + beta-D-Glucose <=> ADP + beta-D-Glucose 6-phosphate (R01600, EC 2.7.1.2). Catalysed by glucokinase: glk.
- Apo-[acyl-carrier protein] <=> Acyl-carrier protein. CoA + Apo-[acyl-carrier protein] <=> Adenosine 3',5'-bisphosphate + Acyl-carrier protein (R01625, EC 2.7.8.7). Catalysed by holo-[acyl-carrier protein] synthase: acpS (T8K17_17515).
- alpha-D-Glucose <=> alpha-D-Glucose 6-phosphate. ATP + alpha-D-Glucose <=> ADP + alpha-D-Glucose 6-phosphate (R01786, EC 2.7.1.2). Catalysed by glucokinase: glk.
- N-Acetylornithine <=> N-Acetyl-L-glutamate 5-semialdehyde. N-Acetylornithine + 2-Oxoglutarate <=> N-Acetyl-L-glutamate 5-semialdehyde + L-Glutamate (R02283, EC 2.6.1.11). Catalysed by acetylornithine/N-succinyldiaminopimelate aminotransferase: T8K17_12210.
- (S)-3-Hydroxybutanoyl-CoA <=> Crotonoyl-CoA. (S)-3-Hydroxybutanoyl-CoA <=> Crotonoyl-CoA + H2O (R03026, EC 4.2.1.150, 4.2.1.17). Catalysed by enoyl-CoA hydratase: T8K17_04230; short-chain-enoyl-CoA hydratase: T8K17_17435.
- (S)-2-Methylbutanoyl-CoA <=> 2-Methylbut-2-enoyl-CoA. (S)-2-Methylbutanoyl-CoA + Acceptor <=> 2-Methylbut-2-enoyl-CoA + Reduced acceptor (R03172, EC 1.3.8.7). Catalysed by acyl-CoA dehydrogenase: T8K17_01010, T8K17_07190, T8K17_07390, T8K17_16780, T8K17_20000.
- Links (S)-2-Methylbutanoyl-CoA and CoA. (S)-2-Methylbutanoyl-CoA + Enzyme N6-(dihydrolipoyl)lysine <=> CoA + [Dihydrolipoyllysine-residue (2-methylpropanoyl)transferase] S-(2-methylbutanoyl)dihydrolipoyllysine (R03174, EC 2.3.1.168). Catalysed by 2-oxoisovalerate dehydrogenase E2 component (dihydrolipoyl transacylase): T8K17_21080.
- (R)-3-(4-Hydroxyphenyl)lactate <=> 3-(4-Hydroxyphenyl)pyruvate. (R)-3-(4-Hydroxyphenyl)lactate + NAD+ <=> 3-(4-Hydroxyphenyl)pyruvate + NADH + H+ (R03337, EC 1.1.1.237). Catalysed by hydroxycarboxylate dehydrogenase B: T8K17_02885, T8K17_19110.
- (R)-3-(4-Hydroxyphenyl)lactate <=> 3-(4-Hydroxyphenyl)pyruvate. (R)-3-(4-Hydroxyphenyl)lactate + NADP+ <=> 3-(4-Hydroxyphenyl)pyruvate + NADPH + H+ (R03339, EC 1.1.1.237). Catalysed by hydroxycarboxylate dehydrogenase B: T8K17_02885, T8K17_19110.
- (S,S)-Butane-2,3-diol <=> (S)-Acetoin. (S,S)-Butane-2,3-diol + NAD+ <=> (S)-Acetoin + NADH + H+ (R03707, EC 1.1.1.76). Catalysed by meso-butanediol dehydrogenase / (S,S)-butanediol dehydrogenase / diacetyl reductase: T8K17_00135.
- 5-Phosphoribosylamine <=> 5'-Phosphoribosylglycinamide. ATP + 5-Phosphoribosylamine + Glycine <=> ADP + Orthophosphate + 5'-Phosphoribosylglycinamide (R04144, EC 6.3.4.13). Catalysed by phosphoribosylamine---glycine ligase: purD (T8K17_06420).
- 5'-Phosphoribosylglycinamide <=> 5'-Phosphoribosyl-N-formylglycinamide. 10-Formyltetrahydrofolate + 5'-Phosphoribosylglycinamide <=> Tetrahydrofolate + 5'-Phosphoribosyl-N-formylglycinamide (R04325, EC 2.1.2.2). Catalysed by phosphoribosylglycinamide formyltransferase 1: T8K17_19175, purN (T8K17_20500).
- 5'-Phosphoribosyl-N-formylglycinamide <=> 2-(Formamido)-N1-(5'-phosphoribosyl)acetamidine. ATP + 5'-Phosphoribosyl-N-formylglycinamide + L-Glutamine + H2O <=> ADP + Orthophosphate + 2-(Formamido)-N1-(5'-phosphoribosyl)acetamidine + L-Glutamate (R04463, EC 6.3.5.3). Catalysed by phosphoribosylformylglycinamidine synthase subunit PurS: purS (T8K17_14300); phosphoribosylformylglycinamidine synthase subunit PurQ / glutaminase: purQ; phosphoribosylformylglycinamidine synthase subunit PurL: purL (T8K17_14285).
- 2-(Formamido)-N1-(5'-phosphoribosyl)acetamidine <=> Aminoimidazole ribotide. ATP + 2-(Formamido)-N1-(5'-phosphoribosyl)acetamidine <=> ADP + Orthophosphate + Aminoimidazole ribotide (R04208, EC 6.3.3.1). Catalysed by phosphoribosylformylglycinamidine cyclo-ligase: purM (T8K17_20495).
- Aminoimidazole ribotide <=> 5-Carboxyamino-1-(5-phospho-D-ribosyl)imidazole. ATP + Aminoimidazole ribotide + HCO3- <=> ADP + Orthophosphate + 5-Carboxyamino-1-(5-phospho-D-ribosyl)imidazole (R07404, EC 6.3.4.18). Catalysed by 5-(carboxyamino)imidazole ribonucleotide synthase: T8K17_07700.
- 5-Carboxyamino-1-(5-phospho-D-ribosyl)imidazole <=> 1-(5-Phospho-D-ribosyl)-5-amino-4-imidazolecarboxylate (R07405, EC 5.4.99.18). Catalysed by 5-(carboxyamino)imidazole ribonucleotide mutase: purE (T8K17_07695).
- 1-(5-Phospho-D-ribosyl)-5-amino-4-imidazolecarboxylate <=> 1-(5'-Phosphoribosyl)-5-amino-4-(N-succinocarboxamide)-imidazole. ATP + 1-(5-Phospho-D-ribosyl)-5-amino-4-imidazolecarboxylate + L-Aspartate <=> ADP + Orthophosphate + 1-(5'-Phosphoribosyl)-5-amino-4-(N-succinocarboxamide)-imidazole (R04591, EC 6.3.2.6). Catalysed by phosphoribosylaminoimidazole-succinocarboxamide synthase: purC (T8K17_14305), T8K17_22065.
- 1-(5'-Phosphoribosyl)-5-amino-4-(N-succinocarboxamide)-imidazole <=> 1-(5'-Phosphoribosyl)-5-amino-4-imidazolecarboxamide. 1-(5'-Phosphoribosyl)-5-amino-4-(N-succinocarboxamide)-imidazole <=> Fumarate + 1-(5'-Phosphoribosyl)-5-amino-4-imidazolecarboxamide (R04559, EC 4.3.2.2). Catalysed by adenylosuccinate lyase: purB (T8K17_14330).
- 1-(5'-Phosphoribosyl)-5-amino-4-imidazolecarboxamide <=> 1-(5'-Phosphoribosyl)-5-formamido-4-imidazolecarboxamide. 10-Formyltetrahydrofolate + 1-(5'-Phosphoribosyl)-5-amino-4-imidazolecarboxamide <=> Tetrahydrofolate + 1-(5'-Phosphoribosyl)-5-formamido-4-imidazolecarboxamide (R04560, EC 2.1.2.3). Catalysed by phosphoribosylaminoimidazolecarboxamide formyltransferase / IMP cyclohydrolase: purH.
- (2S,3S)-3-Hydroxy-2-methylbutanoyl-CoA <=> 2-Methylbut-2-enoyl-CoA. (2S,3S)-3-Hydroxy-2-methylbutanoyl-CoA <=> 2-Methylbut-2-enoyl-CoA + H2O (R04204, EC 4.2.1.17). Catalysed by enoyl-CoA hydratase: T8K17_04230.
- 2-Octaprenyl-6-methoxy-1,4-benzoquinone <=> 2-Octaprenyl-3-methyl-6-methoxy-1,4-benzoquinone. 2-Octaprenyl-6-methoxy-1,4-benzoquinone + S-Adenosyl-L-methionine <=> 2-Octaprenyl-3-methyl-6-methoxy-1,4-benzoquinone + S-Adenosyl-L-homocysteine (R04990). Catalysed by demethylmenaquinone methyltransferase / 2-methoxy-6-polyprenyl-1,4-benzoquinol methylase: ubiE.
- 2-Octaprenyl-3-methyl-5-hydroxy-6-methoxy-1,4-benzoquinone <=> Ubiquinone-8. 2-Octaprenyl-3-methyl-5-hydroxy-6-methoxy-1,4-benzoquinone + S-Adenosyl-L-methionine <=> Ubiquinone-8 + S-Adenosyl-L-homocysteine (R05614, EC 2.1.1.64). Catalysed by 2-polyprenyl-6-hydroxyphenyl methylase / 3-demethylubiquinone-9 3-methyltransferase: ubiG.
- Chlorophyllide <=> Protochlorophyllide. Chlorophyllide + Oxidized ferredoxin + 2 ADP + 2 Orthophosphate <=> Protochlorophyllide + Reduced ferredoxin + 2 ATP + 2 H2O (R06282, EC 1.3.7.7). Catalysed by light-independent protochlorophyllide reductase subunit L: bchL (T8K17_11860); light-independent protochlorophyllide reductase subunit N: T8K17_11875; light-independent protochlorophyllide reductase subunit B: bchB (T8K17_11870).
- Chlorophyllide <=> Chlorophyll a. Chlorophyllide + Phytyl diphosphate <=> Chlorophyll a + Diphosphate (R06284, EC 2.5.1.62). Catalysed by chlorophyll/bacteriochlorophyll a synthase: chlG (T8K17_11895).
- Chlorophyllide b <=> Chlorophyll b. Chlorophyllide b + Phytyl diphosphate <=> Chlorophyll b + Diphosphate (R09067, EC 2.5.1.62). Catalysed by chlorophyll/bacteriochlorophyll a synthase: chlG.
- Chlorophyllide <=> 3-Vinylbacteriochlorophyllide a. Chlorophyllide + 2 Reduced ferredoxin + ATP + H2O + 2 H+ <=> 3-Vinylbacteriochlorophyllide a + 2 Oxidized ferredoxin + ADP + Orthophosphate (R09053, EC 1.3.7.15). Catalysed by 3,8-divinyl chlorophyllide a/chlorophyllide a reductase subunit X: T8K17_11765; 3,8-divinyl chlorophyllide a/chlorophyllide a reductase subunit Y: bchY (T8K17_11770); 3,8-divinyl chlorophyllide a/chlorophyllide a reductase subunit Z: bchZ (T8K17_11775).
- 3-Vinylbacteriochlorophyllide a <=> 3-Hydroxyethylbacteriochlorophyllide a. 3-Vinylbacteriochlorophyllide a + H2O <=> 3-Hydroxyethylbacteriochlorophyllide a (R09054, EC 4.2.1.165). Catalysed by 3-vinyl bacteriochlorophyllide hydratase: bchF (T8K17_11880).
- 3-Hydroxyethylbacteriochlorophyllide a <=> Bacteriochlorophyllide a. 3-Hydroxyethylbacteriochlorophyllide a + NAD+ <=> Bacteriochlorophyllide a + NADH + H+ (R09055, EC 1.1.1.396). Catalysed by bacteriochlorophyllide a dehydrogenase: bchC (T8K17_11760).
- Bacteriochlorophyllide a <=> Geranylgeranyl bacteriochlorophyllide a. Geranylgeranyl diphosphate + Bacteriochlorophyllide a <=> Geranylgeranyl bacteriochlorophyllide a + Diphosphate (R11514, EC 2.5.1.133). Catalysed by chlorophyll/bacteriochlorophyll a synthase: chlG.
- Chlorophyllide <=> 3-Hydroxyethylchlorophyllide a. Chlorophyllide + H2O <=> 3-Hydroxyethylchlorophyllide a (R09059, EC 4.2.1.165). Catalysed by 3-vinyl bacteriochlorophyllide hydratase: bchF.
- 3-Hydroxyethylchlorophyllide a <=> 3-Hydroxyethylbacteriochlorophyllide a. 3-Hydroxyethylchlorophyllide a + 2 Reduced ferredoxin + ATP + H2O + 2 H+ <=> 3-Hydroxyethylbacteriochlorophyllide a + 2 Oxidized ferredoxin + ADP + Orthophosphate (R09060, EC 1.3.7.15). Catalysed by 3,8-divinyl chlorophyllide a/chlorophyllide a reductase subunit X: T8K17_11765; 3,8-divinyl chlorophyllide a/chlorophyllide a reductase subunit Y: bchY; 3,8-divinyl chlorophyllide a/chlorophyllide a reductase subunit Z: bchZ.
- meso-2,3-Butanediol <=> (R)-Acetoin. meso-2,3-Butanediol + NAD+ <=> (R)-Acetoin + NADH + H+ (R10505, EC 1.1.1.-). Catalysed by meso-butanediol dehydrogenase / (S,S)-butanediol dehydrogenase / diacetyl reductase: T8K17_00135.
- Bacteriochlorophyll a <=> Geranylgeranyl bacteriochlorophyllide a. Bacteriochlorophyll a + 3 NADP+ <=> Geranylgeranyl bacteriochlorophyllide a + 3 NADPH + 3 H+ (R11226, EC 1.3.1.111). Catalysed by geranylgeranyl diphosphate/geranylgeranyl-bacteriochlorophyllide a reductase: T8K17_11905.
- UDP-glucose <=> D-Glucose 1-phosphate. UTP + D-Glucose 1-phosphate <=> Diphosphate + UDP-glucose (R00289, EC 2.7.7.9). Catalysed by UTP--glucose-1-phosphate uridylyltransferase: galU (T8K17_10955).
- D-Fructose <=> D-Fructose 6-phosphate. ATP + D-Fructose <=> ADP + D-Fructose 6-phosphate (R00760, EC 2.7.1.4). Catalysed by fructokinase: T8K17_20435.
- Sucrose <=> D-Fructose. Sucrose + H2O <=> D-Fructose + D-Glucose (R00801, EC 3.2.1.20). Catalysed by alpha-glucosidase: T8K17_00120, T8K17_00125.
- (S)-3-Methyl-2-oxopentanoic acid + Enzyme N6-(lipoyl)lysine <=> [Dihydrolipoyllysine-residue (2-methylpropanoyl)transferase] S-(2-methylbutanoyl)dihydrolipoyllysine + CO2 (R04225, EC 1.2.4.4). Catalysed by 2-oxoisovalerate dehydrogenase E1 component subunit alpha: T8K17_21090; 2-oxoisovalerate dehydrogenase E1 component subunit beta: T8K17_21085.
- Prephytoene diphosphate <=> all-trans-Phytoene + Diphosphate (R07270, EC 2.5.1.32). Catalysed by 15-cis-phytoene synthase: T8K17_11725, T8K17_17325.
- Enzyme N6-(dihydrolipoyl)lysine + NAD+ <=> Enzyme N6-(lipoyl)lysine + NADH + H+ (R07618, EC 1.8.1.4). Catalysed by dihydrolipoyl dehydrogenase: lpdA.

Other genes on the map
- ppdK (T8K17_24995): pyruvate, phosphate dikinase [K01006; EC 2.7.9.1]
- plsX (T8K17_18735): phosphate acyltransferase PlsX [K03621; EC 2.3.1.274]
- aguB (T8K17_22075): N-carbamoylputrescine amidase [K12251; EC 3.5.1.53]

Name of this pathway: Biosynthesis of secondary metabolites - Thalassobaculum sp. OXR-137
KEGG pathway thar01110

Modules complete in this genome
- Valine/isoleucine biosynthesis, pyruvate => valine / 2-oxobutanoate => isoleucine (M00019)
- Cysteine biosynthesis, serine => cysteine (M00021)
- Shikimate pathway, phosphoenolpyruvate + erythrose-4P => chorismate (M00022)
- Tryptophan biosynthesis, chorismate => tryptophan (M00023)
- C10-C20 isoprenoid biosynthesis, bacteria (M00364)
- Histidine biosynthesis, PRPP => histidine (M00026)
- Glyoxylate cycle (M00012)
- Threonine biosynthesis, aspartate => homoserine => threonine (M00018)
- Heme biosynthesis, plants and bacteria, glutamate => heme (M00121)
- C5 isoprenoid biosynthesis, non-mevalonate pathway (M00096)
- Lycopene biosynthesis, geranylgeranyl-PP => lycopene (M00097)
- Leucine biosynthesis, 2-oxoisovalerate => 2-oxoisocaproate (M00432)
- Siroheme biosynthesis, glutamyl-tRNA => siroheme (M00846)
- dTDP-L-Rha biosynthesis, Glc-1P => dTDP-L-Rha (M00793)
- Spirilloxanthin biosynthesis, bacteria, lycopene => spirilloxanthin (M01039)
